One subsystem of GCA_900475675.1 (dienerlab/2026_strain_course), a genome-scale metabolic model of an organism or community that the file does not name: 23 reactions and 3 genes.

1. 2,5-dioxopentanoate:NADP+ 5-oxidoreductase, EC 1.2.1.3
   H2O + NADP + 2,5-Dioxopentanoate <-> 2 H+ + NADPH + 2-Oxoglutarate  (cytosol)
   Genes: LS483403_1_204 or LS483403_1_545 or LS483403_1_648
   KEGG R00264; MetaNetX MNXR106443

2. Acetaldehyde:NAD+ oxidoreductase, EC 1.2.1.3
   H2O + NAD + Acetaldehyde -> 2 H+ + NADH + Acetate  (cytosol)
   Genes: LS483403_1_204 or LS483403_1_545 or LS483403_1_648
   KEGG R00710; MetaNetX MNXR95749

3. 3-aminopropanal:NAD+ oxidoreductase, EC 1.2.1.3
   2 H+ + NADH + beta-Alanine <-> H2O + NAD + 3-Aminopropanal  (cytosol)
   Genes: LS483403_1_204 or LS483403_1_545 or LS483403_1_648
   KEGG R00904; MetaNetX MNXR95748

4. D-Glyceraldehyde:NAD+ oxidoreductase, EC 1.2.1.3
   H2O + NAD + D-Glyceraldehyde -> 2 H+ + NADH + Glycerate  (cytosol)
   Genes: LS483403_1_204 or LS483403_1_545 or LS483403_1_648
   KEGG R01752; MetaNetX MNXR100310

5. 4-Aminobutyraldehyde:NAD+ oxidoreductase, EC 1.2.1.3
   H2O + NADP + 4-Aminobutanal -> 2 H+ + NADPH + GABA  (cytosol)
   Genes: LS483403_1_204 or LS483403_1_545 or LS483403_1_648
   KEGG R01986; MetaNetX MNXR94991

6. 4-aminobutanal:NAD+ 1-oxidoreductase, EC 1.2.1.3
   H2O + NAD + 4-Aminobutanal -> 2 H+ + NADH + GABA  (cytosol)
   Genes: LS483403_1_204 or LS483403_1_545 or LS483403_1_648
   KEGG R02549; MetaNetX MNXR95191

7. Indole-3-acetaldehyde:NAD+ oxidoreductase, EC 1.2.1.3
   H2O + NAD + Indoleacetaldehyde <-> 2 H+ + NADH + Indoleacetate  (cytosol)
   Genes: LS483403_1_204 or LS483403_1_545 or LS483403_1_648
   KEGG R02678; MetaNetX MNXR95744

8. 2-Propyn-1-al:NAD+ oxidoreductase, EC 1.2.1.3
   H2O + NAD + 2-Propyn-1-al <-> 2 H+ + NADH + Propynoate  (cytosol)
   Genes: LS483403_1_204 or LS483403_1_545 or LS483403_1_648
   KEGG R02940; MetaNetX MNXR107839

9. D-Glucuronolactone:NAD+ oxidoreductase, EC 1.2.1.3
   2 H2O + NAD + Glucurone -> 3 H+ + NADH + D-Glucarate  (cytosol)
   Genes: LS483403_1_204 or LS483403_1_545 or LS483403_1_648
   KEGG R02957; MetaNetX MNXR95753

10. 4-Trimethylammoniobutanal:NAD+ 1-oxidoreductase, EC 1.2.1.3
   H2O + NAD + 4-Trimethylammoniobutanal <-> 2 H+ + NADH + gamma-butyrobetaine  (cytosol)
   Genes: LS483403_1_204 or LS483403_1_545 or LS483403_1_648
   KEGG R03283; MetaNetX MNXR108074

11. 3,4-Dihydroxyphenylacetaldehyde:NAD+ oxidoreductase, EC 1.2.1.3
   H2O + NAD + Protocatechuatealdehyde <-> 2 H+ + NADH + Homoprotocatechuate  (cytosol)
   Genes: LS483403_1_204 or LS483403_1_545 or LS483403_1_648
   KEGG R03300; MetaNetX MNXR94831

12. (S)-Methylmalonate semialdehyde:NAD+ oxidoreductase, EC 1.2.1.3
   H2O + NAD + 3-Oxo-2-methylpropanoate <-> 2 H+ + NADH + Methylmalonate  (cytosol)
   Genes: LS483403_1_204 or LS483403_1_545 or LS483403_1_648

13. Imidazole acetaldehyde:NAD+ oxidoreductase, EC 1.2.1.3
   H2O + NAD + Imidazole acetaldehyde <-> 2 H+ + NADH + 4-Imidazoleacetate  (cytosol)
   Genes: LS483403_1_204 or LS483403_1_545 or LS483403_1_648
   KEGG R04065; MetaNetX MNXR95745

14. 3alpha,7alpha-Dihydroxy-5beta-cholestan-26-al:NAD+ oxidoreductase, EC 1.2.1.3
   H2O + NAD + 3alpha,7alpha-Dihydroxy-5beta-cholestan-26-al <-> 2 H+ + NADH + 3alpha,7alpha-Dihydroxy-5beta-cholestanate  (cytosol)
   Genes: LS483403_1_204 or LS483403_1_545 or LS483403_1_648
   KEGG R04506; MetaNetX MNXR108934

15. 3,4-Dihydroxymandelaldehyde:NAD+ oxidoreductase, EC 1.2.1.3
   H2O + NAD + 3,4-Dihydroxymandelaldehyde <-> 2 H+ + NADH + Dihydroxymandelic acid  (cytosol)
   Genes: LS483403_1_204 or LS483403_1_545 or LS483403_1_648
   KEGG R04882; MetaNetX MNXR109188

16. 3-Methoxy-4-hydroxyphenylglycolaldehyde:NAD+ oxidoreductase, EC 1.2.1.3
   H2O + NAD + 3-Methoxy-4-hydroxyphenylglycolaldehyde <-> 2 H+ + NADH + Vanillylmandelic acid  (cytosol)
   Genes: LS483403_1_204 or LS483403_1_545 or LS483403_1_648
   KEGG R04891; MetaNetX MNXR109196

17. 5-Hydroxyindoleacetaldehyde:NAD+ oxidoreductase, EC 1.2.1.3
   H2O + NAD + 5-Hydroxyindoleacetaldehyde <-> 2 H+ + NADH + 5-Hydroxyindoleacetate  (cytosol)
   Genes: LS483403_1_204 or LS483403_1_545 or LS483403_1_648
   KEGG R04903; MetaNetX MNXR109205

18. N4-Acetylaminobutanal:NAD+ oxidoreductase, EC 1.2.1.3
   H2O + NAD + N4-Acetylaminobutanal <-> 2 H+ + NADH + 4-Acetamidobutanoate  (cytosol)
   Genes: LS483403_1_204 or LS483403_1_545 or LS483403_1_648
   KEGG R05050; MetaNetX MNXR101805

19. Chloroacetaldehyde:NAD+ oxidoreductase, EC 1.2.1.3
   H2O + NAD + 2-Chloroethanal <-> 2 H+ + NADH + Chloroacetic acid  (cytosol)
   Genes: LS483403_1_204 or LS483403_1_648
   KEGG R05286; MetaNetX MNXR109457

20. Aldehyde:NAD+ oxidoreductase, EC 1.2.1.3
   H2O + NAD + Perillaldehyde <-> 2 H+ + NADH + Perillic acid  (cytosol)
   Genes: LS483403_1_204 or LS483403_1_545 or LS483403_1_648
   KEGG R06366; MetaNetX MNXR110183

21. 1-octanal dehydrogenase (NAD+), EC 1.2.1.3
   H2O + NAD + octanal <-> 2 H+ + NADH + octanoate  (cytosol)
   Genes: LS483403_1_204 or LS483403_1_545 or LS483403_1_648
   MetaNetX MNXR95760

22. fatty aldehyde dehydrogenase, EC 1.2.1.3
   H2O + NAD + 1-Octanal <-> 2 H+ + NADH + octanoate  (cytosol)
   Genes: LS483403_1_204 or LS483403_1_545 or LS483403_1_648

23. 3-Butyn-1-al:NAD+ oxidoreductase, EC 1.2.1.3
   H2O + NAD + 3-Butyn-1-al <-> 2 H+ + NADH + 3-Butynoate  (cytosol)
   Genes: LS483403_1_204 or LS483403_1_545 or LS483403_1_648

Subsystem: hypotaurine degradation